metacyc_16_0_correct_with_REVERSE (sthiele/pyasp): methylglyoxal degradation VI
Organism: an organism or community that the file does not name
4 reactions.
The model file names no subsystems; reactions are grouped by the subsystem or pathway that their identifiers have in BiGG, VMH, KEGG or MetaCyc, so a group may be only a fragment of its pathway.

1. (R)-Lactaldehyde:NAD+ 2-oxidoreductase
   D-lactaldehyde: C3H6O2 + NAD+: C21H26N7O14P2 + H2O: H2O -> 2 H+: H + (R)-lactate: C3H5O3 + NADH: C21H27N7O14P2  (CCO-CYTOSOL)

2. (R)-lactate:ferricytochrome-c 2-oxidoreductase
   2 an oxidized cytochrome c: + (R)-lactate: C3H5O3 -> 2 a reduced cytochrome c: + pyruvate: C3H3O3  (CCO-CYTOSOL)

3. (R)-Propane-1,2-diol:NAD+ oxidoreductase
   D-lactaldehyde: C3H6O2 + NADH: C21H27N7O14P2 + H+: H -> D-1,2-propanediol: C3H8O2 + NAD+: C21H26N7O14P2  (CCO-CYTOSOL)

4. (R)-Lactaldehyde:NAD+ oxidoreductase
   NAD+: C21H26N7O14P2 + D-lactaldehyde: C3H6O2 <-> H+: H + NADH: C21H27N7O14P2 + methylglyoxal: C3H4O2  (CCO-CYTOSOL)